Pentose Phosphate Pathway in Escherichia coli str. K-12 substr. MG1655
Subsystem of THZPSN3 (BioSystemsUM/BioISO), a genome-scale metabolic model of Escherichia coli str. K-12 substr. MG1655. It holds 12 reactions and 15 genes.

- D-Glucose 6-phosphate + NADP+ <=> 6-phospho-D-glucono-1,5-lactone + H+ + NADPH in the cytoplasm. glucose 6-phosphate dehydrogenase (EC 1.1.1.49), encoded by zwf [b1852].
- 6-phospho-D-glucono-1,5-lactone + H2O => 6-Phospho-D-gluconate + H+ in the cytoplasm. 6-phosphogluconolactonase (EC 3.1.1.31), encoded by pgl [b0767].
- 6-Phospho-D-gluconate => 2-Dehydro-3-deoxy-D-gluconate 6-phosphate + H2O in the cytoplasm. 6-phosphogluconate dehydratase (EC 4.2.1.12), encoded by edd [b1851].
- 2-Dehydro-3-deoxy-D-gluconate 6-phosphate => Glyceraldehyde 3-phosphate + Pyruvate in the cytoplasm. 2-dehydro-3-deoxy-phosphogluconate aldolase (EC 4.1.2.14), encoded by eda [b1850].
- Glyceraldehyde 3-phosphate + Sedoheptulose 7-phosphate <=> D-Erythrose 4-phosphate + D-Fructose 6-phosphate in the cytoplasm. transaldolase (EC 2.2.1.2), encoded by talA [b2464] or talB [b0008].
- Sedoheptulose 1,7-bisphosphate <=> Dihydroxyacetone phosphate + D-Erythrose 4-phosphate in the cytoplasm. Sedoheptulose 1,7-bisphosphate D-glyceraldehyde-3-phosphate-lyase (EC 4.1.2.13), encoded by fbaA [b2925].
- D-Erythrose 4-phosphate + D-Xylulose 5-phosphate <=> D-Fructose 6-phosphate + Glyceraldehyde 3-phosphate in the cytoplasm. transketolase (EC 2.2.1.1), encoded by tktA [b2935] or tktB [b2465].
- alpha-D-Ribose 5-phosphate + D-Xylulose 5-phosphate <=> Glyceraldehyde 3-phosphate + Sedoheptulose 7-phosphate in the cytoplasm. transketolase (EC 2.2.1.1), encoded by tktA [b2935] or tktB [b2465].
- ATP + Sedoheptulose 7-phosphate => ADP + H+ + Sedoheptulose 1,7-bisphosphate in the cytoplasm. phosphofructokinase (s7p) (EC 2.7.1.11), encoded by pfkA [b3916].
- 6-Phospho-D-gluconate + NADP+ => CO2 + NADPH + D-Ribulose 5-phosphate in the cytoplasm. phosphogluconate dehydrogenase (EC 1.1.1.44), encoded by gnd [b2029].
- D-Ribulose 5-phosphate <=> D-Xylulose 5-phosphate in the cytoplasm. ribulose 5-phosphate 3-epimerase (EC 5.1.3.1), encoded by sgcE [b4301] or rpe [b3386].
- alpha-D-Ribose 5-phosphate <=> D-Ribulose 5-phosphate in the cytoplasm. ribose-5-phosphate isomerase (EC 5.3.1.6), encoded by rpiA [b2914] or rpiB [b4090].

Genes: eda, edd, fbaA, zwf, gnd, pfkA, pgl, sgcE, rpe, rpiA, rpiB, talA, talB, tktA, tktB